# Cardiolipin Biosynthesis CL(10:0/15:0/a-17:0/i-24:0) (SMP0177998, PW179690)

Organism: Homo sapiens
Category: Metabolic

## Summary
Cardiolipin (CL) is an important component of the inner mitochondrial membrane where it constitutes about 20% of the total lipid composition. It is essential for the optimal function of numerous enzymes that are involved in mitochondrial energy metabolism (Wikipedia). Cardiolipin biosynthesis occurs mainly in the mitochondria, but there also exists an alternative synthesis route for CDP-diacylglycerol that takes place in the endoplasmic reticulum. This second route may supplement this pathway. All membrane-localized enzymes are coloured dark green in the image. First, dihydroxyacetone phosphate (or glycerone phosphate) from glycolysis is used by the cytosolic enzyme glycerol-3-phosphate dehydrogenase [NAD(+)] to synthesize sn-glycerol 3-phosphate. Second, the mitochondrial outer membrane enzyme glycerol-3-phosphate acyltransferase esterifies an acyl-group to the sn-1 position of sn-glycerol 3-phosphate to form 1-acyl-sn-glycerol 3-phosphate (lysophosphatidic acid or LPA). Third, the enzyme 1-acyl-sn-glycerol-3-phosphate acyltransferase converts LPA into phosphatidic acid (PA or 1,2-diacyl-sn-glycerol 3-phosphate) by esterifying an acyl-group to the sn-2 position of the glycerol backbone. PA is then transferred to the inner mitochondrial membrane to continue cardiolipin synthesis. Fourth, magnesium-dependent phosphatidate cytidylyltransferase catalyzes the conversion of PA into CDP-diacylglycerol. Fifth, CDP-diacylglycerol--glycerol-3-phosphate 3-phosphatidyltransferase synthesizes phosphatidylglycerophosphate (PGP). Sixth, phosphatidylglycerophosphatase and protein-tyrosine phosphatase dephosphorylates PGP to form phosphatidylglycerol (PG). Last, cardiolipin synthase catalyzes the synthesis of cardiolipin by transferring a phosphatidyl group from a second CDP-diacylglycerol to PG. It requires a divalent metal cation cofactor.

## Reactions among these elements
1. Dihydroxyacetone phosphate + NADH => Glycerol 3-phosphate + NAD; catalysed by Glycerol-3-phosphate dehydrogenase [NAD(+)], cytoplasmic (GPD1)
2. Decanoyl-CoA + Glycerol 3-phosphate => Coenzyme A + LysoPA(10:0/0:0); catalysed by Glycerol-3-phosphate acyltransferase (GPAM), glycerol-3-phosphate acyltransferase
3. LysoPA(10:0/0:0) + Pentadecanoyl-CoA => Coenzyme A + PA(10:0/15:0); catalysed by 1-Acyl-sn-glycerol-3-phosphate acyltransferase epsilon

## Proteins
Glycerol-3-phosphate dehydrogenase [NAD(+)], cytoplasmic (GPD1, P21695); 1-Acyl-sn-glycerol-3-phosphate acyltransferase epsilon (AGPAT5, Q9NUQ2); Phosphatidate cytidylyltransferase 2 (CDS2, O95674); CDP-diacylglycerol--glycerol-3-phosphate 3-phosphatidyltransferase, mitochondrial (PGS1, Q32NB8); Phosphatidylglycerophosphatase and protein-tyrosine phosphatase 1 (PTPMT1, Q8WUK0); Cardiolipin synthase (CRLS1, Q9UJA2); Glycerol-3-phosphate acyltransferase

## Genes in the diagram
GPAM

## Metabolites
CDP-DG(10:0/15:0); CDP-DG(a-17:0/i-24:0); Coenzyme A; Cytidine monophosphate; Cytidine triphosphate; Decanoyl-CoA; Dihydroxyacetone phosphate; Glycerol 3-phosphate; Hydrogen Ion; LysoPA(10:0/0:0); NAD; NADH; PA(10:0/15:0); Pentadecanoyl-CoA; PG(16:0/16:0); PGP(10:0/15:0); Phosphate; Pyrophosphate; Water

## References
PMID 16678169, PMID 21173190, PMID 22409430, PMID 18238778, PMID 16460752, PMID 24549054, PMID 7772607, PMID 14702039, PMID 17974005